ecModel_batch (SysBioChalmers/EnzymeConstrained_humanModels): Transport reactions (part 9 of 14)
Organism: Homo sapiens
3174 reactions and 329 genes.

- pmet_ATPasel [cytosol] + 7.1225e-07 prot_O15342 [extracellular] + 7.1225e-07 prot_P27449 [extracellular] + 7.1225e-07 prot_P61421 [extracellular] + 7.1225e-07 prot_Q99437 [extracellular] + 7.1225e-07 prot_O75348 [extracellular] + 7.1225e-07 prot_P21281 [extracellular] + 7.1225e-07 prot_P38606 [extracellular] + 7.1225e-07 prot_Q16864 [extracellular] + 7.1225e-07 prot_Q8NEY4 [extracellular] + 7.1225e-07 prot_Q96A05 [extracellular] + 7.1225e-07 prot_Q9UI12 [extracellular] + 7.1225e-07 prot_Q9Y487 [extracellular] + 7.1225e-07 prot_Q9Y5K8 [extracellular] => ADP [cytosol] + H+ [lysosome] + Pi [cytosol]. V-Type ATPase, H+ Transporting, Lysosomal (No3), encoded by ATP6V0E1 and ATP6V0B and ATP6V0D1 and ATP6V0A2 and ATP6V0C and ATP6V1H and ATP6V1D and ATP6V1A and ATP6V1F and ATP6V1G1 and ATP6V1C2 and ATP6V1B2 and ATP6V1E2.
- pmet_ATPasel [cytosol] + 7.1225e-07 prot_O75348 [extracellular] + 7.1225e-07 prot_P21281 [extracellular] + 7.1225e-07 prot_P38606 [extracellular] + 7.1225e-07 prot_Q16864 [extracellular] + 7.1225e-07 prot_Q9UI12 [extracellular] + 7.1225e-07 prot_Q9Y5K8 [extracellular] + 7.1225e-07 prot_P21283 [extracellular] + 7.1225e-07 prot_P36543 [extracellular] => ADP [cytosol] + H+ [lysosome] + Pi [cytosol]. V-Type ATPase, H+ Transporting, Lysosomal (No4), encoded by ATP6V1H and ATP6V1D and ATP6V1A and ATP6V1F and ATP6V1E1 and ATP6V1G1 and ATP6V1B2 and ATP6V1C1.
- pmet_ATPasel [cytosol] + 7.1225e-07 prot_O75348 [extracellular] + 7.1225e-07 prot_P21281 [extracellular] + 7.1225e-07 prot_P38606 [extracellular] + 7.1225e-07 prot_Q16864 [extracellular] + 7.1225e-07 prot_Q8NEY4 [extracellular] + 7.1225e-07 prot_Q9UI12 [extracellular] + 7.1225e-07 prot_Q9Y5K8 [extracellular] + 7.1225e-07 prot_P36543 [extracellular] => ADP [cytosol] + H+ [lysosome] + Pi [cytosol]. V-Type ATPase, H+ Transporting, Lysosomal (No5), encoded by ATP6V1H and ATP6V1D and ATP6V1A and ATP6V1F and ATP6V1E1 and ATP6V1G1 and ATP6V1C2 and ATP6V1B2.
- pmet_ATPasel [cytosol] + 7.1225e-07 prot_O75348 [extracellular] + 7.1225e-07 prot_P21281 [extracellular] + 7.1225e-07 prot_P38606 [extracellular] + 7.1225e-07 prot_Q16864 [extracellular] + 7.1225e-07 prot_Q96A05 [extracellular] + 7.1225e-07 prot_Q9UI12 [extracellular] + 7.1225e-07 prot_Q9Y5K8 [extracellular] + 7.1225e-07 prot_P21283 [extracellular] => ADP [cytosol] + H+ [lysosome] + Pi [cytosol]. V-Type ATPase, H+ Transporting, Lysosomal (No6), encoded by ATP6V1H and ATP6V1D and ATP6V1A and ATP6V1F and ATP6V1G1 and ATP6V1B2 and ATP6V1C1 and ATP6V1E2.
- ATP [cytosol] + H2O [cytosol] + K+ [extracellular] + Na+ [cytosol] => pmet_NaKt [cytosol]. Na+/K+ Exchanging ATPase (arm), encoded by (ATP1B1 and ATP1A1) or (ATP1B3 and ATP1A1).
- 9.2593e-05 prot_P05023 [extracellular] + 9.2593e-05 prot_P05026 [extracellular] + pmet_NaKt [cytosol] => ADP [cytosol] + H+ [cytosol] + K+ [cytosol] + Na+ [extracellular] + Pi [cytosol]. Na+/K+ Exchanging ATPase (No1), encoded by ATP1B1 and ATP1A1.
- 9.2593e-05 prot_P05023 [extracellular] + 9.2593e-05 prot_P54709 [extracellular] + pmet_NaKt [cytosol] => ADP [cytosol] + H+ [cytosol] + K+ [cytosol] + Na+ [extracellular] + Pi [cytosol]. Na+/K+ Exchanging ATPase (No2), encoded by ATP1B3 and ATP1A1.
- ATP [cytosol] + H2O [cytosol] + PC-LD pool [mitochondria] + 2.1786e-06 prot_O60312 [extracellular] => ADP [cytosol] + H+ [cytosol] + PC-LD pool [cytosol] + Pi [cytosol]. Phosphatidylcholine Flippase (No1), encoded by ATP10A.
- ATP [cytosol] + H2O [cytosol] + PE-LD pool [extracellular] + 2.1786e-06 prot_O60312 [extracellular] => ADP [cytosol] + H+ [cytosol] + PE-LD pool [cytosol] + Pi [cytosol]. Phosphatidylethanolamine Flippase (No1), encoded by ATP10A.
- ATP [cytosol] + H2O [cytosol] + PE-LD pool [cytosol] + 2.1786e-06 prot_O60312 [extracellular] => ADP [cytosol] + H+ [cytosol] + PE-LD pool [mitochondria] + Pi [cytosol]. Phosphatidylethanolamine Flippase (No1), encoded by ATP10A.
- H2O + FMN + 1.0767e-06 prot_P24666 => Pi + riboflavin in the extracellular. Acid Phosphatase (FMN), Extracellular (No1), encoded by ACP1.
- riboflavin [extracellular] => riboflavin [cytosol]. (reversible), no gene assigned.
- ATP [cytosol] + H2O [cytosol] + riboflavin [cytosol] => ADP [cytosol] + H+ [cytosol] + Pi [cytosol] + riboflavin [extracellular]. Secretion of Riboflavin, encoded by SLC52A2.
- riboflavin [cytosol] => riboflavin [extracellular]. HMR_6505, no gene assigned.
- ATP [cytosol] + CoA [cytosol] + R Total 2 Position [extracellular] + 4.6296e-05 prot_Q6P1M0 [extracellular] => AMP [cytosol] + PPi [cytosol] + R Total 2 Coenzyme A [cytosol]. Uptake of Rtotal2  (No1), encoded by SLC27A4.
- ATP [cytosol] + CoA [cytosol] + R Total 3 Position [extracellular] + 4.6296e-05 prot_Q6P1M0 [extracellular] => AMP [cytosol] + PPi [cytosol] + R Total 3 Coenzyme A [cytosol]. Uptake of Rtotal3  (No1), encoded by SLC27A4.
- ATP [cytosol] + CoA [cytosol] + R Total [extracellular] + 4.6296e-05 prot_Q6P1M0 [extracellular] => AMP [cytosol] + PPi [cytosol] + R Total Coenzyme A [cytosol]. Uptake of Rtotal  (No1), encoded by SLC27A4.
- 1-alkyl-2-lysoglycerol-3-phosphocholine + ATP + H2O => pmet_AK2LGCHOLABCt in the cytosol. 1-Alkyl 2-Acylglycerol 3-Phosphocholine Transport (arm), encoded by ATP8B1 or ABCA1 or ATP10A.
- pmet_AK2LGCHOLABCt [cytosol] + 2.1786e-06 prot_O43520 [extracellular] => 1-alkyl-2-lysoglycerol-3-phosphocholine [extracellular] + ADP [cytosol] + H+ [cytosol] + Pi [cytosol]. 1-Alkyl 2-Acylglycerol 3-Phosphocholine Transport (No1), encoded by ATP8B1.
- 2.1786e-06 prot_O95477 [extracellular] + pmet_AK2LGCHOLABCt [cytosol] => 1-alkyl-2-lysoglycerol-3-phosphocholine [extracellular] + ADP [cytosol] + H+ [cytosol] + Pi [cytosol]. 1-Alkyl 2-Acylglycerol 3-Phosphocholine Transport (No2), encoded by ABCA1.
- 2.1786e-06 prot_O60312 [extracellular] + pmet_AK2LGCHOLABCt [cytosol] => 1-alkyl-2-lysoglycerol-3-phosphocholine [extracellular] + ADP [cytosol] + H+ [cytosol] + Pi [cytosol]. 1-Alkyl 2-Acylglycerol 3-Phosphocholine Transport (No3), encoded by ATP10A.
- ATP [cytosol] + H2O [cytosol] + 15(S)-HETrE [extracellular] => pmet_CE2537ABCt [cytosol]. Transport of 15-Hydroxy- (8Z, 11Z, 13E)-Eicosatrienoate, Active (arm), encoded by SLC27A1 or SLC27A4.
- 4.6296e-05 prot_Q6PCB7 [extracellular] + pmet_CE2537ABCt [cytosol] => 15(S)-HETrE [cytosol] + ADP [cytosol] + H+ [cytosol] + Pi [cytosol]. Transport of 15-Hydroxy- (8Z, 11Z, 13E)-Eicosatrienoate, Active (No1), encoded by SLC27A1.
- 4.6296e-05 prot_Q6P1M0 [extracellular] + pmet_CE2537ABCt [cytosol] => 15(S)-HETrE [cytosol] + ADP [cytosol] + H+ [cytosol] + Pi [cytosol]. Transport of 15-Hydroxy- (8Z, 11Z, 13E)-Eicosatrienoate, Active (No2), encoded by SLC27A4.
- 2-acetyl-1-alkyl-sn-glycero-3-phosphocholine + ATP + H2O => pmet_PAFABCt in the cytosol. Transport of 1-Alkyl 2-Acteylglycerol 3-Phosphocholine  (arm), encoded by ATP8B1 or ABCA1 or ATP10A.
- 2.1786e-06 prot_O43520 [extracellular] + pmet_PAFABCt [cytosol] => 2-acetyl-1-alkyl-sn-glycero-3-phosphocholine [extracellular] + ADP [cytosol] + H+ [cytosol] + Pi [cytosol]. Transport of 1-Alkyl 2-Acteylglycerol 3-Phosphocholine  (No1), encoded by ATP8B1.
- 2.1786e-06 prot_O95477 [extracellular] + pmet_PAFABCt [cytosol] => 2-acetyl-1-alkyl-sn-glycero-3-phosphocholine [extracellular] + ADP [cytosol] + H+ [cytosol] + Pi [cytosol]. Transport of 1-Alkyl 2-Acteylglycerol 3-Phosphocholine  (No2), encoded by ABCA1.
- 2.1786e-06 prot_O60312 [extracellular] + pmet_PAFABCt [cytosol] => 2-acetyl-1-alkyl-sn-glycero-3-phosphocholine [extracellular] + ADP [cytosol] + H+ [cytosol] + Pi [cytosol]. Transport of 1-Alkyl 2-Acteylglycerol 3-Phosphocholine  (No3), encoded by ATP10A.
- ATP + H2O + SM pool => pmet_SPHMYLN_HsATPte in the cytosol. Extracellular Transport of Sphingomyeline, Active Transport (arm), encoded by ABCB1 or ABCC1.
- 9.4162e-05 prot_P08183 [extracellular] + pmet_SPHMYLN_HsATPte [cytosol] => ADP [cytosol] + H+ [cytosol] + Pi [cytosol] + SM pool [extracellular]. Extracellular Transport of Sphingomyeline, Active Transport (No1), encoded by ABCB1.
- 9.4162e-05 prot_P33527 [extracellular] + pmet_SPHMYLN_HsATPte [cytosol] => ADP [cytosol] + H+ [cytosol] + Pi [cytosol] + SM pool [extracellular]. Extracellular Transport of Sphingomyeline, Active Transport (No2), encoded by ABCC1.
- 4-androstene-3,17-dione [cytosol] + ATP [cytosol] + H2O [cytosol] + 9.4162e-05 prot_P08183 [extracellular] => ADP [cytosol] + H+ [cytosol] + Pi [cytosol] + 4-androstene-3,17-dione [extracellular]. Transport of Androst-4-Ene-3, 17-Dione, Extracellular (No1), encoded by ABCB1.
- 5alpha-androstane-3alpha,17beta-diol [cytosol] + ATP [cytosol] + H2O [cytosol] + 9.4162e-05 prot_P08183 [extracellular] => ADP [cytosol] + H+ [cytosol] + Pi [cytosol] + 5alpha-androstane-3alpha,17beta-diol [extracellular]. Transport of 5Alpha-Androstane-3Alpha, 17Beta-Diol, Extracellular (No1), encoded by ABCB1.
- 2-hydroxyestradiol-17beta [cytosol] + ATP [cytosol] + H2O [cytosol] + 9.4162e-05 prot_P08183 [extracellular] => ADP [cytosol] + H+ [cytosol] + Pi [cytosol] + 2-hydroxyestradiol-17beta [extracellular]. Transport of 2-Hydroxyestradiol-17Beta, Extracellular (No1), encoded by ABCB1.
- 2-methoxyestrone [cytosol] + ATP [cytosol] + H2O [cytosol] + 9.4162e-05 prot_P08183 [extracellular] => ADP [cytosol] + H+ [cytosol] + Pi [cytosol] + 2-methoxyestrone [extracellular]. Transport of 2-Methoxyestrone, Extracellular (No1), encoded by ABCB1.
- 2-methoxyestradiol-17beta [cytosol] + ATP [cytosol] + H2O [cytosol] + 9.4162e-05 prot_P08183 [extracellular] => ADP [cytosol] + H+ [cytosol] + Pi [cytosol] + 2-methoxyestradiol-17beta [extracellular]. Transport of 2-Methoxyestradiol-17Beta, Extracellular (No1), encoded by ABCB1.
- 21-hydroxyallopregnanolone [cytosol] + ATP [cytosol] + H2O [cytosol] + 9.4162e-05 prot_P08183 [extracellular] => ADP [cytosol] + H+ [cytosol] + Pi [cytosol] + 21-hydroxyallopregnanolone [extracellular]. Transport of 21-Hydroxyallopregnanolone, Extracellular (No1), encoded by ABCB1.
- 11-deoxycortisol [cytosol] + ATP [cytosol] + H2O [cytosol] + 9.4162e-05 prot_P08183 [extracellular] => ADP [cytosol] + H+ [cytosol] + Pi [cytosol] + 11-deoxycortisol [extracellular]. Transport of 11-Deoxycortisol, Extracellular (No1), encoded by ABCB1.
- 11-deoxycorticosterone [cytosol] + ATP [cytosol] + H2O [cytosol] + 9.4162e-05 prot_P08183 [extracellular] => ADP [cytosol] + H+ [cytosol] + Pi [cytosol] + 11-deoxycorticosterone [extracellular]. Transport of 11-Deoxycorticosterone, Extracellular (No1), encoded by ABCB1.
- allopregnanolone [cytosol] + ATP [cytosol] + H2O [cytosol] + 9.4162e-05 prot_P08183 [extracellular] => ADP [cytosol] + H+ [cytosol] + Pi [cytosol] + allopregnanolone [extracellular]. Transport of Allopregnanolone, Extracellular (No1), encoded by ABCB1.
- 17alpha-hydroxyprogesterone [cytosol] + ATP [cytosol] + H2O [cytosol] + 9.4162e-05 prot_P08183 [extracellular] => ADP [cytosol] + H+ [cytosol] + Pi [cytosol] + 17alpha-hydroxyprogesterone [extracellular]. Transport of 17Alpha-Hydroxyprogesterone, Extracellular (No1), encoded by ABCB1.
- 17alpha-hydroxypregnenolone [cytosol] + ATP [cytosol] + H2O [cytosol] + 9.4162e-05 prot_P08183 [extracellular] => ADP [cytosol] + H+ [cytosol] + Pi [cytosol] + 17alpha-hydroxypregnenolone [extracellular]. Transport of 17Alpha-Hydroxypregnenolone, Extracellular (No1), encoded by ABCB1.
- 5alpha-pregnane-3,20-dione [cytosol] + ATP [cytosol] + H2O [cytosol] + 9.4162e-05 prot_P08183 [extracellular] => ADP [cytosol] + H+ [cytosol] + Pi [cytosol] + 5alpha-pregnane-3,20-dione [extracellular]. Transport of 5Alpha-Pregnane-3, 20-Dione, Extracellular (No1), encoded by ABCB1.
- ATP [cytosol] + H2O [cytosol] + pregnenolone sulfate [cytosol] + 9.4162e-05 prot_P08183 [extracellular] => ADP [cytosol] + H+ [cytosol] + Pi [cytosol] + pregnenolone sulfate [extracellular]. Transport of Pregnenolone Sulfate, Extracellular (No1), encoded by ABCB1.
- 17alpha-hydroxypregnenolone sulfate [cytosol] + ATP [cytosol] + H2O [cytosol] + 9.4162e-05 prot_P08183 [extracellular] => ADP [cytosol] + H+ [cytosol] + Pi [cytosol] + 17alpha-hydroxypregnenolone sulfate [extracellular]. Transport of 17Alpha-Hydroxypregnenolone Sulfate, Extracellular (No1), encoded by ABCB1.
- FAD => pmet_HMR_6512_REV in the extracellular. (reversible) (arm), encoded by MTREX or PHPT1 or MTMR1 or PLPP1 or TRNT1 or MTMR2 or SGPP1 or MTMR6 or SGPP2.
- 1.2513e-05 prot_P42285 [extracellular] + pmet_HMR_6512_REV [extracellular] => FAD [cytosol]. (reversible) (No1), encoded by MTREX.
- 1.5432e-05 prot_Q9NRX4 [extracellular] + pmet_HMR_6512_REV [extracellular] => FAD [cytosol]. (reversible) (No2), encoded by PHPT1.
- 2.8607e-07 prot_Q13613 [extracellular] + pmet_HMR_6512_REV [extracellular] => FAD [cytosol]. (reversible) (No3), encoded by MTMR1.
- 7.8468e-07 prot_O14494 [extracellular] + pmet_HMR_6512_REV [extracellular] => FAD [cytosol]. (reversible) (No4), encoded by PLPP1.
- 0.0030864 prot_Q96Q11 [extracellular] + pmet_HMR_6512_REV [extracellular] => FAD [cytosol]. (reversible) (No5), encoded by TRNT1.
- 2.8607e-07 prot_Q13614 [extracellular] + pmet_HMR_6512_REV [extracellular] => FAD [cytosol]. (reversible) (No6), encoded by MTMR2.
- 2.8607e-07 prot_Q9BX95 [extracellular] + pmet_HMR_6512_REV [extracellular] => FAD [cytosol]. (reversible) (No7), encoded by SGPP1.
- 2.8607e-07 prot_Q9Y217 [extracellular] + pmet_HMR_6512_REV [extracellular] => FAD [cytosol]. (reversible) (No8), encoded by MTMR6.
- 2.8607e-07 prot_Q8IWX5 [extracellular] + pmet_HMR_6512_REV [extracellular] => FAD [cytosol]. (reversible) (No9), encoded by SGPP2.
- GDP [mitochondria] + GTP [cytosol] + 5.2411e-06 prot_P47895 [extracellular] => GDP [cytosol] + GTP [mitochondria]. (reversible) (No1), encoded by ALDH1A3.
- ADP [peroxisome] + ATP [cytosol] => pmet_HMR_4908_REV [peroxisome]. (reversible) (arm), encoded by NME1-NME2 or NME3 or NME7 or AK9 or NME6 or NME1 or NME2.
- 1.0522e-06 prot_Q13232 [extracellular] + pmet_HMR_4908_REV [peroxisome] => ADP [cytosol] + ATP [peroxisome]. (reversible) (No1), encoded by NME3.
- 1.0522e-06 prot_Q9Y5B8 [extracellular] + pmet_HMR_4908_REV [peroxisome] => ADP [cytosol] + ATP [peroxisome]. (reversible) (No2), encoded by NME7.
- 1.0522e-06 prot_Q5TCS8 [extracellular] + pmet_HMR_4908_REV [peroxisome] => ADP [cytosol] + ATP [peroxisome]. (reversible) (No3), encoded by AK9.
- 1.0522e-06 prot_O75414 [extracellular] + pmet_HMR_4908_REV [peroxisome] => ADP [cytosol] + ATP [peroxisome]. (reversible) (No4), encoded by NME6.
- 1.0522e-06 prot_P15531 [extracellular] + pmet_HMR_4908_REV [peroxisome] => ADP [cytosol] + ATP [peroxisome]. (reversible) (No5), encoded by NME1.
- 1.0522e-06 prot_P22392 [extracellular] + pmet_HMR_4908_REV [peroxisome] => ADP [cytosol] + ATP [peroxisome]. (reversible) (No6), encoded by NME2.
- 7alpha,12alpha-dihydroxycholest-4-en-3-one [cytosol] => 7alpha,12alpha-dihydroxycholest-4-en-3-one [endoplasmic reticulum]. HMR_1593, no gene assigned.
- 7alpha,12alpha-dihydroxycholest-4-en-3-one [endoplasmic reticulum] => 7alpha,12alpha-dihydroxycholest-4-en-3-one [cytosol]. (reversible), no gene assigned.
- 7alpha,12alpha-dihydroxycholest-4-en-3-one [cytosol] + ATP [cytosol] + H2O [cytosol] => ADP [cytosol] + H+ [cytosol] + Pi [cytosol] + 7alpha,12alpha-dihydroxycholest-4-en-3-one [extracellular]. Transport of 7Alpha, 12Alpha-Dihydroxycholest-4-En-3-One, Active Transport, encoded by ABCC3.
- 3alpha,7alpha,12alpha-trihydroxy-5beta-cholestanate [cytosol] + ATP [cytosol] + H2O [cytosol] => 3alpha,7alpha,12alpha-trihydroxy-5beta-cholestanate [peroxisome] + ADP [cytosol] + Pi [cytosol]. HMR_1622, encoded by ABCD3.
- 3alpha,7alpha,12alpha-trihydroxy-5beta-cholestanate [peroxisome] => 3alpha,7alpha,12alpha-trihydroxy-5beta-cholestanate [mitochondria]. Lipid, Flip-Flop Intracellular Transport (reversible) (EC 2.3.1.21), no gene assigned.
- 3alpha,7alpha,12alpha-trihydroxy-5beta-cholestanate [mitochondria] => 3alpha,7alpha,12alpha-trihydroxy-5beta-cholestanate [peroxisome]. Lipid, Flip-Flop Intracellular Transport (EC 2.3.1.21), no gene assigned.
- choloyl-CoA [cytosol] => choloyl-CoA [peroxisome]. HMR_1656, no gene assigned.
- choloyl-CoA [peroxisome] => choloyl-CoA [cytosol]. (reversible), no gene assigned.
- choloyl-CoA [cytosol] + H+ [inner mitochondria] => choloyl-CoA [mitochondria] + H+ [mitochondria]. HMR 7758, encoded by DBI.
- ATP [cytosol] + choloyl-CoA [cytosol] + H2O [cytosol] => ADP [cytosol] + choloyl-CoA [peroxisome] + H+ [cytosol] + Pi [cytosol]. ATP-Binding Cassette (ABC) Tcdb:3.A.1.203.3, encoded by ABCD1.
- 3alpha,7alpha-dihydroxy-5beta-cholestanate [cytosol] + ATP [cytosol] + H2O [cytosol] => 3alpha,7alpha-dihydroxy-5beta-cholestanate [peroxisome] + ADP [cytosol] + Pi [cytosol]. HMR_1696, encoded by ABCD3.
- chenodeoxycholoyl-CoA [cytosol] => chenodeoxycholoyl-CoA [peroxisome]. HMR_1717, no gene assigned.
- chenodeoxycholoyl-CoA [peroxisome] => chenodeoxycholoyl-CoA [cytosol]. (reversible), no gene assigned.
- ATP [endoplasmic reticulum] + bilirubin-bisglucuronoside [endoplasmic reticulum] + H2O [endoplasmic reticulum] => ADP [endoplasmic reticulum] + bilirubin-bisglucuronoside [extracellular] + Pi [endoplasmic reticulum]. HMR_1895, encoded by ABCC2 or ABCC1.
- ATP [endoplasmic reticulum] + bilirubin-monoglucuronoside [endoplasmic reticulum] + H2O [endoplasmic reticulum] => ADP [endoplasmic reticulum] + bilirubin-monoglucuronoside [extracellular] + Pi [endoplasmic reticulum]. HMR 1897, encoded by ABCC2 or ABCC1.
- ATP [cytosol] + H2O [cytosol] + tridecylic acid [cytosol] => ADP [cytosol] + Pi [cytosol] + tridecylic acid [extracellular]. HMR 0194, encoded by ABCA1.
- tridecylic acid => pmet_HMR_0191 in the extracellular. (arm), encoded by SLC27A1 or FABP5 or SLC27A4 or FABP6.
- 4.6296e-05 prot_Q6PCB7 [extracellular] + pmet_HMR_0191 [extracellular] => tridecylic acid [cytosol]. (No1), encoded by SLC27A1.
- 4.6296e-05 prot_Q01469 [extracellular] + pmet_HMR_0191 [extracellular] => tridecylic acid [cytosol]. (No2), encoded by FABP5.
- 4.6296e-05 prot_Q6P1M0 [extracellular] + pmet_HMR_0191 [extracellular] => tridecylic acid [cytosol]. (No3), encoded by SLC27A4.
- 4.6296e-05 prot_P51161 [extracellular] + pmet_HMR_0191 [extracellular] => tridecylic acid [cytosol]. (No4), encoded by FABP6.
- ATP [cytosol] + H2O [cytosol] + myristic acid [cytosol] => ADP [cytosol] + myristic acid [extracellular] + Pi [cytosol]. HMR_0198, encoded by ABCA1.
- myristic acid => pmet_HMR_0195 in the extracellular. (arm), encoded by SLC27A1 or FABP5 or SLC27A4 or FABP6.
- 4.6296e-05 prot_Q6PCB7 [extracellular] + pmet_HMR_0195 [extracellular] => myristic acid [cytosol]. (No1), encoded by SLC27A1.
- ATP [cytosol] + H2O [cytosol] + myristic acid [cytosol] => ADP [cytosol] + H+ [cytosol] + myristic acid [extracellular] + Pi [cytosol]. ATP-Binding Cassette (ABC) Tcdb:3.A.1.211.1 (EC 2.3.1.86), encoded by ABCA1.
- 4.6296e-05 prot_Q01469 [extracellular] + pmet_HMR_0195 [extracellular] => myristic acid [cytosol]. (No2), encoded by FABP5.
- 4.6296e-05 prot_Q6P1M0 [extracellular] + pmet_HMR_0195 [extracellular] => myristic acid [cytosol]. (No3), encoded by SLC27A4.
- 4.6296e-05 prot_P51161 [extracellular] + pmet_HMR_0195 [extracellular] => myristic acid [cytosol]. (No4), encoded by FABP6.
- ATP [cytosol] + H2O [cytosol] + physeteric acid [cytosol] => ADP [cytosol] + physeteric acid [extracellular] + Pi [cytosol]. HMR 0211, encoded by ABCA1.
- physeteric acid => pmet_HMR_0208 in the extracellular. (arm), encoded by SLC27A1 or FABP5 or SLC27A4 or FABP6.
- 4.6296e-05 prot_Q6PCB7 [extracellular] + pmet_HMR_0208 [extracellular] => physeteric acid [cytosol]. (No1), encoded by SLC27A1.
- 4.6296e-05 prot_Q01469 [extracellular] + pmet_HMR_0208 [extracellular] => physeteric acid [cytosol]. (No2), encoded by FABP5.
- 4.6296e-05 prot_Q6P1M0 [extracellular] + pmet_HMR_0208 [extracellular] => physeteric acid [cytosol]. (No3), encoded by SLC27A4.
- 4.6296e-05 prot_P51161 [extracellular] + pmet_HMR_0208 [extracellular] => physeteric acid [cytosol]. (No4), encoded by FABP6.
- ATP [cytosol] + H2O [cytosol] + pentadecylic acid [cytosol] => ADP [cytosol] + pentadecylic acid [extracellular] + Pi [cytosol]. HMR 0215, encoded by ABCA1.
- pentadecylic acid => pmet_HMR_0212 in the extracellular. (arm), encoded by SLC27A1 or FABP5 or SLC27A4 or FABP6.
- 4.6296e-05 prot_Q6PCB7 [extracellular] + pmet_HMR_0212 [extracellular] => pentadecylic acid [cytosol]. (No1), encoded by SLC27A1.
- 4.6296e-05 prot_Q01469 [extracellular] + pmet_HMR_0212 [extracellular] => pentadecylic acid [cytosol]. (No2), encoded by FABP5.
- 4.6296e-05 prot_Q6P1M0 [extracellular] + pmet_HMR_0212 [extracellular] => pentadecylic acid [cytosol]. (No3), encoded by SLC27A4.
- 4.6296e-05 prot_P51161 [extracellular] + pmet_HMR_0212 [extracellular] => pentadecylic acid [cytosol]. (No4), encoded by FABP6.
- ATP [cytosol] + H2O [cytosol] + palmitate [cytosol] => ADP [cytosol] + palmitate [extracellular] + Pi [cytosol]. HMR_0224, encoded by ABCA1.
- palmitate => pmet_HMR_0216 in the extracellular. (arm), encoded by SLC27A1 or FABP5 or SLC27A4 or FABP6.
- 0.010684 prot_Q6PCB7 [extracellular] + pmet_HMR_0216 [extracellular] => palmitate [cytosol]. (No1), encoded by SLC27A1.
- ATP [cytosol] + H2O [cytosol] + palmitate [cytosol] => ADP [cytosol] + H+ [cytosol] + palmitate [extracellular] + Pi [cytosol]. ATP-Binding Cassette (ABC) Tcdb:3.A.1.211.1 (EC 1.3.3.6), encoded by ABCA1.
- Na+ + palmitate => pmet_HMR_8939 in the extracellular. (arm), encoded by SLC27A1 or SLC27A4.
- 0.010684 prot_Q6PCB7 [extracellular] + pmet_HMR_8939 [extracellular] => Na+ [cytosol] + palmitate [cytosol]. (No1), encoded by SLC27A1.
- ATP [cytosol] + H2O [cytosol] + palmitate [cytosol] => ADP [cytosol] + H+ [cytosol] + palmitate [peroxisome] + Pi [cytosol]. ATP-Binding Cassette (ABC) Tcdb:3.A.1.203.3, encoded by ABCD1.
- palmitate [peroxisome] => palmitate [cytosol]. HMR_9678, no gene assigned.
- 0.010684 prot_Q6P1M0 [extracellular] + pmet_HMR_8939 [extracellular] => Na+ [cytosol] + palmitate [cytosol]. (No2), encoded by SLC27A4.
- ATP [cytosol] + CoA [cytosol] + palmitate [extracellular] + 4.6296e-05 prot_Q6P1M0 [extracellular] => AMP [cytosol] + palmitoyl-CoA [cytosol] + PPi [cytosol]. Transport of Hexadecanoate (No1), encoded by SLC27A4.
- ATP [cytosol] + H2O [cytosol] + palmitoyl-CoA [cytosol] => ADP [cytosol] + H+ [cytosol] + palmitoyl-CoA [peroxisome] + Pi [cytosol]. Transport of Palmitoylcoa into Peroxisomes, encoded by ABCD1.
- ATP + H2O + palmitoyl-CoA => pmet_HMR_3011 in the cytosol. (arm), encoded by IDH3G or ABCD1 or SLC6A8 or DUSP9 or SSR4 or BCAP31 or PLXNB3 or L1CAM.
- 1.0767e-06 prot_P51553 [extracellular] + pmet_HMR_3011 [cytosol] => ADP [cytosol] + palmitoyl-CoA [peroxisome] + Pi [cytosol]. (No1), encoded by IDH3G.
- 1.0767e-06 prot_P33897 [extracellular] + pmet_HMR_3011 [cytosol] => ADP [cytosol] + palmitoyl-CoA [peroxisome] + Pi [cytosol]. (No2), encoded by ABCD1.
- 1.0767e-06 prot_P48029 [extracellular] + pmet_HMR_3011 [cytosol] => ADP [cytosol] + palmitoyl-CoA [peroxisome] + Pi [cytosol]. (No3), encoded by SLC6A8.
- 1.0767e-06 prot_Q99956 [extracellular] + pmet_HMR_3011 [cytosol] => ADP [cytosol] + palmitoyl-CoA [peroxisome] + Pi [cytosol]. (No4), encoded by DUSP9.
- 1.0767e-06 prot_P51571 [extracellular] + pmet_HMR_3011 [cytosol] => ADP [cytosol] + palmitoyl-CoA [peroxisome] + Pi [cytosol]. (No5), encoded by SSR4.
- 1.0767e-06 prot_P51572 [extracellular] + pmet_HMR_3011 [cytosol] => ADP [cytosol] + palmitoyl-CoA [peroxisome] + Pi [cytosol]. (No6), encoded by BCAP31.
- 1.0767e-06 prot_Q9ULL4 [extracellular] + pmet_HMR_3011 [cytosol] => ADP [cytosol] + palmitoyl-CoA [peroxisome] + Pi [cytosol]. (No7), encoded by PLXNB3.
- 1.0767e-06 prot_P32004 [extracellular] + pmet_HMR_3011 [cytosol] => ADP [cytosol] + palmitoyl-CoA [peroxisome] + Pi [cytosol]. (No8), encoded by L1CAM.
- 0.010684 prot_Q01469 [extracellular] + pmet_HMR_0216 [extracellular] => palmitate [cytosol]. (No2), encoded by FABP5.
- 0.010684 prot_Q6P1M0 [extracellular] + pmet_HMR_0216 [extracellular] => palmitate [cytosol]. (No3), encoded by SLC27A4.
- 0.010684 prot_P51161 [extracellular] + pmet_HMR_0216 [extracellular] => palmitate [cytosol]. (No4), encoded by FABP6.
- ATP [cytosol] + H2O [cytosol] + palmitolate [cytosol] => ADP [cytosol] + palmitolate [extracellular] + Pi [cytosol]. HMR_0231, encoded by ABCA1.
- palmitolate => pmet_HMR_0225 in the extracellular. (arm), encoded by SLC27A1 or FABP5 or SLC27A4 or FABP6.
- 4.6296e-05 prot_Q6PCB7 [extracellular] + pmet_HMR_0225 [extracellular] => palmitolate [cytosol]. (No1), encoded by SLC27A1.
- ATP [cytosol] + H2O [cytosol] + palmitolate [cytosol] => ADP [cytosol] + H+ [cytosol] + palmitolate [extracellular] + Pi [cytosol]. ATP-Binding Cassette (ABC) Tcdb:3.A.1.211.1, encoded by ABCA1.
- L-carnitine [mitochondria] + palmitolate [cytosol] => L-carnitine [cytosol] + palmitolate [mitochondria]. Transport of Hexadecenoate (N-C16:1) via Carnitine Antiport, Mitochondrial (EC 2.7.1.91), no gene assigned.
- L-carnitine [cytosol] => L-carnitine [extracellular]. HMR_8676, encoded by SLC22A4 or SLC22A5.
- L-carnitine [extracellular] + Na+ [extracellular] => L-carnitine [cytosol] + Na+ [cytosol]. HMR_8677, encoded by SLC22A15 or SLC22A5.
- L-carnitine [cytosol] => L-carnitine [mitochondria]. HMR_2590, encoded by SLC25A20 or SLC22A5.
- butyryl-CoA [cytosol] + L-carnitine [mitochondria] => pmet_HMR_0158_REV [cytosol]. (reversible) (arm), encoded by ELOVL5 or AGPAT4 or TAFAZZIN or LPCAT3 or LPGAT1 or MBOAT7 or ESCO1 or MBOAT2 or EGFR or OXSM or AGPAT3 or SLC33A1 or ELOVL6 or ESCO2 or LPCAT4 or HYAL3 or ELOVL2.
- 1.8519e-05 prot_Q9NYP7 [extracellular] + pmet_HMR_0158_REV [cytosol] => butyryl-CoA [mitochondria] + L-carnitine [cytosol]. (reversible) (No1), encoded by ELOVL5.
- butyryl-CoA [mitochondria] + L-carnitine [cytosol] => pmet_HMR_0158 [mitochondria]. (arm), encoded by ELOVL5 or AGPAT4 or TAFAZZIN or LPCAT3 or LPGAT1 or MBOAT7 or ESCO1 or MBOAT2 or EGFR or OXSM or AGPAT3 or SLC33A1 or ELOVL6 or ESCO2 or LPCAT4 or HYAL3 or ELOVL2.
- 1.8519e-05 prot_Q9NYP7 [extracellular] + pmet_HMR_0158 [mitochondria] => butyryl-CoA [cytosol] + L-carnitine [mitochondria]. (No1), encoded by ELOVL5.
- 1.8519e-05 prot_Q9NRZ5 [extracellular] + pmet_HMR_0158 [mitochondria] => butyryl-CoA [cytosol] + L-carnitine [mitochondria]. (No2), encoded by AGPAT4.
- pmet_HMR_0158 [mitochondria] + 5.0413e-07 prot_Q16635 [extracellular] => butyryl-CoA [cytosol] + L-carnitine [mitochondria]. (No3), encoded by TAFAZZIN.
- 0.00038389 prot_Q6P1A2 [extracellular] + pmet_HMR_0158 [mitochondria] => butyryl-CoA [cytosol] + L-carnitine [mitochondria]. (No4), encoded by LPCAT3.
- 1.8519e-05 prot_Q92604 [extracellular] + pmet_HMR_0158 [mitochondria] => butyryl-CoA [cytosol] + L-carnitine [mitochondria]. (No5), encoded by LPGAT1.
- 1.8519e-05 prot_Q96N66 [extracellular] + pmet_HMR_0158 [mitochondria] => butyryl-CoA [cytosol] + L-carnitine [mitochondria]. (No6), encoded by MBOAT7.
- 1.8519e-05 prot_Q5FWF5 [extracellular] + pmet_HMR_0158 [mitochondria] => butyryl-CoA [cytosol] + L-carnitine [mitochondria]. (No7), encoded by ESCO1.
- 1.8519e-05 prot_Q6ZWT7 [extracellular] + pmet_HMR_0158 [mitochondria] => butyryl-CoA [cytosol] + L-carnitine [mitochondria]. (No8), encoded by MBOAT2.
- 7.0146e-07 prot_P00533 [extracellular] + pmet_HMR_0158 [mitochondria] => butyryl-CoA [cytosol] + L-carnitine [mitochondria]. (No9), encoded by EGFR.
- 5.0413e-07 prot_Q9NWU1 [extracellular] + pmet_HMR_0158 [mitochondria] => butyryl-CoA [cytosol] + L-carnitine [mitochondria]. (No10), encoded by OXSM.
- 1.8519e-05 prot_Q9NRZ7 [extracellular] + pmet_HMR_0158 [mitochondria] => butyryl-CoA [cytosol] + L-carnitine [mitochondria]. (No11), encoded by AGPAT3.
- pmet_HMR_0158 [mitochondria] + 5.0413e-07 prot_O00400 [extracellular] => butyryl-CoA [cytosol] + L-carnitine [mitochondria]. (No12), encoded by SLC33A1.
- 1.8519e-05 prot_Q9H5J4 [extracellular] + pmet_HMR_0158 [mitochondria] => butyryl-CoA [cytosol] + L-carnitine [mitochondria]. (No13), encoded by ELOVL6.
- 1.8519e-05 prot_Q56NI9 [extracellular] + pmet_HMR_0158 [mitochondria] => butyryl-CoA [cytosol] + L-carnitine [mitochondria]. (No14), encoded by ESCO2.
- 0.00038389 prot_Q643R3 [extracellular] + pmet_HMR_0158 [mitochondria] => butyryl-CoA [cytosol] + L-carnitine [mitochondria]. (No15), encoded by LPCAT4.
- 2.0966e-06 prot_O43820 [extracellular] + pmet_HMR_0158 [mitochondria] => butyryl-CoA [cytosol] + L-carnitine [mitochondria]. (No16), encoded by HYAL3.
- 1.8519e-05 prot_Q9NXB9 [extracellular] + pmet_HMR_0158 [mitochondria] => butyryl-CoA [cytosol] + L-carnitine [mitochondria]. (No17), encoded by ELOVL2.
- L-carnitine [cytosol] => L-carnitine [peroxisome]. HMR_3026, encoded by SLC22A5.
- L-carnitine [peroxisome] => L-carnitine [cytosol]. (reversible), encoded by SLC22A5.
- L-carnitine [cytosol] => L-carnitine [endoplasmic reticulum]. HMR_2777, encoded by SLC22A5.
- L-carnitine [endoplasmic reticulum] => L-carnitine [cytosol]. (reversible), encoded by SLC22A5.
- H+ [extracellular] + L-carnitine [cytosol] => H+ [cytosol] + L-carnitine [extracellular]. L-Carnitine Outward Transport (H+ Antiport), encoded by SLC22A4.
- L-carnitine [extracellular] => L-carnitine [cytosol]. (reversible), encoded by SLC22A4 or SLC22A5.
- L-carnitine [cytosol] + palmitolate [mitochondria] => L-carnitine [mitochondria] + palmitolate [cytosol]. Transport of Hexadecenoate (N-C16:1) via Carnitine Antiport, Mitochondrial (reversible) (EC 2.7.1.91), no gene assigned.
- butyryl-CoA [peroxisome] + L-carnitine [peroxisome] + 0.00075689 prot_Q9UKG9 [extracellular] => CoA [peroxisome] + O-butanoylcarnitine [peroxisome]. Esterification of Butyrylcoa to Butyrylcarnitine for Transport (No1), encoded by CROT.
- O-butanoylcarnitine [peroxisome] => O-butanoylcarnitine [cytosol]. Transport of Bytyrylcarnitine from Peroxisomes, encoded by SLC25A20.
- O-butanoylcarnitine [cytosol] => O-butanoylcarnitine [mitochondria]. Transport of Bytyrylcarnitine into Mitochondrial Matrix, encoded by SLC25A20.
- O-butanoylcarnitine [mitochondria] => O-butanoylcarnitine [cytosol]. Transport of Bytyrylcarnitine into Mitochondrial Matrix (reversible), encoded by SLC25A20.
- O-butanoylcarnitine [cytosol] => O-butanoylcarnitine [peroxisome]. Transport of Bytyrylcarnitine from Peroxisomes (reversible), encoded by SLC25A20.
- CoA [peroxisome] + O-butanoylcarnitine [peroxisome] + 0.00075689 prot_Q9UKG9 [extracellular] => butyryl-CoA [peroxisome] + L-carnitine [peroxisome]. Esterification of Butyrylcoa to Butyrylcarnitine for Transport (reversible) (No1), encoded by CROT.
- hexanoyl-CoA [peroxisome] + L-carnitine [peroxisome] + 0.00075689 prot_Q9UKG9 [extracellular] => CoA [peroxisome] + Hexanoyl Carnitine [peroxisome]. Esterification of Of Hexanoylcoa for Transport into Cytosol (No1), encoded by CROT.
- Hexanoyl Carnitine [peroxisome] => Hexanoyl Carnitine [cytosol]. Transport of Hexanoylcarnitine into Cytosol, encoded by SLC25A20.
- Hexanoyl Carnitine [cytosol] => Hexanoyl Carnitine [peroxisome]. Transport of Hexanoylcarnitine into Cytosol (reversible), encoded by SLC25A20.
- CoA [peroxisome] + Hexanoyl Carnitine [peroxisome] + 0.00075689 prot_Q9UKG9 [extracellular] => hexanoyl-CoA [peroxisome] + L-carnitine [peroxisome]. Esterification of Of Hexanoylcoa for Transport into Cytosol (reversible) (No1), encoded by CROT.
- 1.8519e-05 prot_Q9NRZ5 [extracellular] + pmet_HMR_0158_REV [cytosol] => butyryl-CoA [mitochondria] + L-carnitine [cytosol]. (reversible) (No2), encoded by AGPAT4.
- 5.0413e-07 prot_Q16635 [extracellular] + pmet_HMR_0158_REV [cytosol] => butyryl-CoA [mitochondria] + L-carnitine [cytosol]. (reversible) (No3), encoded by TAFAZZIN.
- 0.00038389 prot_Q6P1A2 [extracellular] + pmet_HMR_0158_REV [cytosol] => butyryl-CoA [mitochondria] + L-carnitine [cytosol]. (reversible) (No4), encoded by LPCAT3.
- 1.8519e-05 prot_Q92604 [extracellular] + pmet_HMR_0158_REV [cytosol] => butyryl-CoA [mitochondria] + L-carnitine [cytosol]. (reversible) (No5), encoded by LPGAT1.
- 1.8519e-05 prot_Q96N66 [extracellular] + pmet_HMR_0158_REV [cytosol] => butyryl-CoA [mitochondria] + L-carnitine [cytosol]. (reversible) (No6), encoded by MBOAT7.
- 1.8519e-05 prot_Q5FWF5 [extracellular] + pmet_HMR_0158_REV [cytosol] => butyryl-CoA [mitochondria] + L-carnitine [cytosol]. (reversible) (No7), encoded by ESCO1.
- 1.8519e-05 prot_Q6ZWT7 [extracellular] + pmet_HMR_0158_REV [cytosol] => butyryl-CoA [mitochondria] + L-carnitine [cytosol]. (reversible) (No8), encoded by MBOAT2.
- 7.0146e-07 prot_P00533 [extracellular] + pmet_HMR_0158_REV [cytosol] => butyryl-CoA [mitochondria] + L-carnitine [cytosol]. (reversible) (No9), encoded by EGFR.
- 5.0413e-07 prot_Q9NWU1 [extracellular] + pmet_HMR_0158_REV [cytosol] => butyryl-CoA [mitochondria] + L-carnitine [cytosol]. (reversible) (No10), encoded by OXSM.
- 1.8519e-05 prot_Q9NRZ7 [extracellular] + pmet_HMR_0158_REV [cytosol] => butyryl-CoA [mitochondria] + L-carnitine [cytosol]. (reversible) (No11), encoded by AGPAT3.
- 5.0413e-07 prot_O00400 [extracellular] + pmet_HMR_0158_REV [cytosol] => butyryl-CoA [mitochondria] + L-carnitine [cytosol]. (reversible) (No12), encoded by SLC33A1.
- 1.8519e-05 prot_Q9H5J4 [extracellular] + pmet_HMR_0158_REV [cytosol] => butyryl-CoA [mitochondria] + L-carnitine [cytosol]. (reversible) (No13), encoded by ELOVL6.
- 1.8519e-05 prot_Q56NI9 [extracellular] + pmet_HMR_0158_REV [cytosol] => butyryl-CoA [mitochondria] + L-carnitine [cytosol]. (reversible) (No14), encoded by ESCO2.
- 0.00038389 prot_Q643R3 [extracellular] + pmet_HMR_0158_REV [cytosol] => butyryl-CoA [mitochondria] + L-carnitine [cytosol]. (reversible) (No15), encoded by LPCAT4.
- 2.0966e-06 prot_O43820 [extracellular] + pmet_HMR_0158_REV [cytosol] => butyryl-CoA [mitochondria] + L-carnitine [cytosol]. (reversible) (No16), encoded by HYAL3.
- 1.8519e-05 prot_Q9NXB9 [extracellular] + pmet_HMR_0158_REV [cytosol] => butyryl-CoA [mitochondria] + L-carnitine [cytosol]. (reversible) (No17), encoded by ELOVL2.
- 4.6296e-05 prot_Q01469 [extracellular] + pmet_HMR_0225 [extracellular] => palmitolate [cytosol]. (No2), encoded by FABP5.
- 4.6296e-05 prot_Q6P1M0 [extracellular] + pmet_HMR_0225 [extracellular] => palmitolate [cytosol]. (No3), encoded by SLC27A4.
- 4.6296e-05 prot_P51161 [extracellular] + pmet_HMR_0225 [extracellular] => palmitolate [cytosol]. (No4), encoded by FABP6.
- ATP [cytosol] + H2O [cytosol] + margaric acid [cytosol] => ADP [cytosol] + margaric acid [extracellular] + Pi [cytosol]. HMR 0239, encoded by ABCA1.
- margaric acid => pmet_HMR_0236 in the extracellular. (arm), encoded by SLC27A1 or FABP5 or SLC27A4 or FABP6.
- 4.6296e-05 prot_Q6PCB7 [extracellular] + pmet_HMR_0236 [extracellular] => margaric acid [cytosol]. (No1), encoded by SLC27A1.
- 4.6296e-05 prot_Q01469 [extracellular] + pmet_HMR_0236 [extracellular] => margaric acid [cytosol]. (No2), encoded by FABP5.
- 4.6296e-05 prot_Q6P1M0 [extracellular] + pmet_HMR_0236 [extracellular] => margaric acid [cytosol]. (No3), encoded by SLC27A4.
- 4.6296e-05 prot_P51161 [extracellular] + pmet_HMR_0236 [extracellular] => margaric acid [cytosol]. (No4), encoded by FABP6.
- ATP [cytosol] + H2O [cytosol] + stearate [cytosol] => ADP [cytosol] + Pi [cytosol] + stearate [extracellular]. HMR 0253, encoded by ABCA1.
- stearate => pmet_HMR_0248 in the extracellular. (arm), encoded by SLC27A1 or FABP5 or SLC27A4 or FABP6.
- 0.0044803 prot_Q6PCB7 [extracellular] + pmet_HMR_0248 [extracellular] => stearate [cytosol]. (No1), encoded by SLC27A1.
- 0.0044803 prot_Q01469 [extracellular] + pmet_HMR_0248 [extracellular] => stearate [cytosol]. (No2), encoded by FABP5.
- 0.0044803 prot_Q6P1M0 [extracellular] + pmet_HMR_0248 [extracellular] => stearate [cytosol]. (No3), encoded by SLC27A4.
- 0.0044803 prot_P51161 [extracellular] + pmet_HMR_0248 [extracellular] => stearate [cytosol]. (No4), encoded by FABP6.
- Na+ + stearate => pmet_HMR_8941 in the extracellular. (arm), encoded by SLC27A1 or SLC27A4.
- 0.0044803 prot_Q6PCB7 [extracellular] + pmet_HMR_8941 [extracellular] => Na+ [cytosol] + stearate [cytosol]. (No1), encoded by SLC27A1.